The Consensus Genome-Scale Metabolic Model of Yeast (hongzhonglu/digital_cell_course): Alanine, aspartate and glutamate metabolism
Organism: Saccharomyces cerevisiae S288C
11 reactions and 12 genes.

reaction | equation | compartment | EC | gene rule | PMID
r_0012: 1-pyrroline-5-carboxylate dehydrogenase | 1-pyrroline-5-carboxylate + 2 H2O + NAD -> H+ + L-glutamate + NADH | mitochondrion | 1.2.1.88 | PUT2 [YHR037W] | 387737
r_0218: aspartate transaminase | 2-oxoglutarate + L-aspartate <-> L-glutamate + oxaloacetate | peroxisome | 2.6.1.1 | AAT2 [YLR027C] | 9288922
r_4336: Monoamide of a dicarboxylic acid amidohydrolase | H2O + 2-Oxoglutaramate <-> 2-oxoglutarate + ammonium | cytoplasm | 3.5.1.3 | NIT3 [YLR351C] | -
r_0068: 4-aminobutyrate transaminase | 2-oxoglutarate + gamma-aminobutyrate -> L-glutamate + succinic semialdehyde | cytoplasm | 2.6.1.19 | UGA1 [YGR019W] | 10590462
r_0216: aspartate transaminase | 2-oxoglutarate + L-aspartate <-> L-glutamate + oxaloacetate | cytoplasm | 2.6.1.1 | AAT2 [YLR027C] | 1859361
r_0469: glutamate decarboxylase | H+ + L-glutamate -> carbon dioxide + gamma-aminobutyrate | cytoplasm | 4.1.1.15 | GAD1 [YMR250W] | 11031268
r_0476: glutamine synthetase | ammonium + ATP + L-glutamate -> ADP + H+ + L-glutamine + phosphate | cytoplasm | 6.3.1.2 | GLN1 [YPR035W] | 9611819
r_0211: asparagine synthase (glutamine-hydrolysing) | ATP + H2O + L-aspartate + L-glutamine -> AMP + diphosphate + H+ + L-asparagine + L-glutamate | cytoplasm | 6.3.5.4 | ASN2 [YGR124W] or ASN1 [YPR145W] | 9881155
r_0679: L-asparaginase | H2O + L-asparagine -> ammonium + L-aspartate | cytoplasm | 3.5.1.1 | ASP1 [YDR321W] | 8026756
r_1023: succinate-semialdehyde dehydrogenase (NADP) | H2O + NADP(+) + succinic semialdehyde -> 2 H+ + NADPH + succinate | cytoplasm | 1.2.1.16 | UGA2 [YBR006W] | 11031268
r_0471: glutamate dehydrogenase (NADP) | 2-oxoglutarate + ammonium + H+ + NADPH -> H2O + L-glutamate + NADP(+) | cytoplasm | 1.4.1.4 | GDH3 [YAL062W] or GDH1 [YOR375C] | -